Cardiolipin Biosynthesis CL(18:1(11Z)/18:1(9Z)/22:5(7Z,10Z,13Z,16Z,19Z)/18:0) (SMP0070550, PW071566)

Organism: Mus musculus
Category: Metabolic

Summary
Cardiolipin (CL) is an important component of the inner mitochondrial membrane where it constitutes about 20% of the total lipid composition. It is essential for the optimal function of numerous enzymes that are involved in mitochondrial energy metabolism (Wikipedia). Cardiolipin biosynthesis occurs mainly in the mitochondria, but there also exists an alternative synthesis route for CDP-diacylglycerol that takes place in the endoplasmic reticulum. This second route may supplement this pathway. All membrane-localized enzymes are coloured dark green in the image. First, dihydroxyacetone phosphate (or glycerone phosphate) from glycolysis is used by the cytosolic enzyme glycerol-3-phosphate dehydrogenase [NAD(+)] to synthesize sn-glycerol 3-phosphate. Second, the mitochondrial outer membrane enzyme glycerol-3-phosphate acyltransferase esterifies an acyl-group to the sn-1 position of sn-glycerol 3-phosphate to form 1-acyl-sn-glycerol 3-phosphate (lysophosphatidic acid or LPA). Third, the enzyme 1-acyl-sn-glycerol-3-phosphate acyltransferase converts LPA into phosphatidic acid (PA or 1,2-diacyl-sn-glycerol 3-phosphate) by esterifying an acyl-group to the sn-2 position of the glycerol backbone. PA is then transferred to the inner mitochondrial membrane to continue cardiolipin synthesis. Fourth, magnesium-dependent phosphatidate cytidylyltransferase catalyzes the conversion of PA into CDP-diacylglycerol. Fifth, CDP-diacylglycerol--glycerol-3-phosphate 3-phosphatidyltransferase synthesizes phosphatidylglycerophosphate (PGP). Sixth, phosphatidylglycerophosphatase and protein-tyrosine phosphatase dephosphorylates PGP to form phosphatidylglycerol (PG). Last, cardiolipin synthase catalyzes the synthesis of cardiolipin by transferring a phosphatidyl group from a second CDP-diacylglycerol to PG. It requires a divalent metal cation cofactor.

Proteins
Glycerol-3-phosphate acyltransferase 1, mitochondrial (Gpam, Q61586); Phosphatidylglycerophosphatase and protein-tyrosine phosphatase 1 (Ptpmt1, Q66GT5); CDP-diacylglycerol--glycerol-3-phosphate 3-phosphatidyltransferase, mitochondrial (Pgs1, Q8BHF7); Phosphatidate cytidylyltransferase 2 (Cds2, Q99L43); 1-acyl-sn-glycerol-3-phosphate acyltransferase epsilon (Agpat5, Q9D1E8); Cardiolipin synthase (CMP-forming) (Crls1, Q80ZM8); Glycerol-3-phosphate dehydrogenase [NAD(+)], cytoplasmic (Gpd1, P13707)

Metabolites
CDP-DG(18:1(11Z)/18:1(9Z)); CDP-DG(22:5(7Z,10Z,13Z,16Z,19Z)/18:0); CL(18:1(11Z)/18:1(9Z)/22:5(7Z,10Z,13Z,16Z,19Z)/18:0); Coenzyme A; Cytidine monophosphate; Cytidine triphosphate; Dihydroxyacetone phosphate; Glycerol 3-phosphate; Hydrogen Ion; LPA(18:1(11Z)/0:0); NAD; NADH; Oleoyl-CoA; PA(18:1(11Z)/18:1(9Z)); PG(18:1(11Z)/18:1(9Z)); PGP(18:1(11Z)/18:1(9Z)); Phosphate; Pyrophosphate; Water; cis-Vaccenoyl-CoA

Reactions
1. NADH + Dihydroxyacetone phosphate + Hydrogen Ion => NAD + Glycerol 3-phosphate; catalyst: Glycerol-3-phosphate dehydrogenase [NAD(+)], cytoplasmic (Gpd1)
2. Glycerol 3-phosphate + cis-Vaccenoyl-CoA => Coenzyme A + LPA(18:1(11Z)/0:0); catalyst: Glycerol-3-phosphate acyltransferase 1, mitochondrial (Gpam)
3. Oleoyl-CoA + LPA(18:1(11Z)/0:0) => Coenzyme A + PA(18:1(11Z)/18:1(9Z)); catalyst: 1-acyl-sn-glycerol-3-phosphate acyltransferase epsilon (Agpat5)
4. Transport: PA(18:1(11Z)/18:1(9Z)) [Mitochondrial Outer Membrane] => PA(18:1(11Z)/18:1(9Z)) [Mitochondrial Inner Membrane]
5. Cytidine triphosphate + PA(18:1(11Z)/18:1(9Z)) => CDP-DG(18:1(11Z)/18:1(9Z)) + Pyrophosphate; catalyst: Phosphatidate cytidylyltransferase 2 (Cds2); EC 2.7.7.41
6. CDP-DG(18:1(11Z)/18:1(9Z)) + Glycerol 3-phosphate => Cytidine monophosphate + PGP(18:1(11Z)/18:1(9Z)); catalyst: CDP-diacylglycerol--glycerol-3-phosphate 3-phosphatidyltransferase, mitochondrial (Pgs1); EC 2.7.8.5
7. PGP(18:1(11Z)/18:1(9Z)) + Water => PG(18:1(11Z)/18:1(9Z)) + Phosphate; catalyst: Phosphatidylglycerophosphatase and protein-tyrosine phosphatase 1 (Ptpmt1)
8. CDP-DG(22:5(7Z,10Z,13Z,16Z,19Z)/18:0) + PG(18:1(11Z)/18:1(9Z)) => Cytidine monophosphate + CL(18:1(11Z)/18:1(9Z)/22:5(7Z,10Z,13Z,16Z,19Z)/18:0); catalyst: Cardiolipin synthase (CMP-forming) (Crls1)

Linked pathways
Glycolysis via Dihydroxyacetone phosphate